Cecum.out.p_ctg.gfa.seq.fa.len.circular.fa.045 (ParkinsonLab/ChickenGIT_modeling): glycolysis III (from glucose)
Organism: an organism or community that the file does not name
17 reactions and 6 genes.

1. 2-phospho-D-glycerate hydro-lyase (phosphoenolpyruvate-forming) (rxn00459_c0), EC 4.2.1.11
   2-Phospho-D-glycerate <=> H2O + Phosphoenolpyruvate  (cytosol)
   Genes: Cecum_out_p_ctg_gfa_seq_fa_len_circular__1475383_1476594

2. ATP:pyruvate 2-O-phosphotransferase (rxn00148_c0), EC 2.7.1.40
   H+ + ADP + Phosphoenolpyruvate => ATP + Pyruvate  (cytosol)
   Genes: Cecum_out_p_ctg_gfa_seq_fa_len_circular__258843_260255

3. GTP:pyruvate 2-O-phosphotransferase (rxn00304_c0), EC 2.7.1.40
   H+ + Phosphoenolpyruvate + GDP => Pyruvate + GTP  (cytosol)
   Genes: Cecum_out_p_ctg_gfa_seq_fa_len_circular__258843_260255

4. CTP:pyruvate 2-O-phosphotransferase (rxn00411_c0), EC 2.7.1.40
   H+ + Phosphoenolpyruvate + CDP => Pyruvate + CTP  (cytosol)
   Genes: Cecum_out_p_ctg_gfa_seq_fa_len_circular__258843_260255

5. UTP:pyruvate 2-O-phosphotransferase (rxn00460_c0), EC 2.7.1.40
   H+ + UDP + Phosphoenolpyruvate => Pyruvate + UTP  (cytosol)
   Genes: Cecum_out_p_ctg_gfa_seq_fa_len_circular__258843_260255

6. ITP:pyruvate 2-O-phosphotransferase (rxn00517_c0), EC 2.7.1.40
   H+ + Phosphoenolpyruvate + IDP => Pyruvate + ITP  (cytosol)
   Genes: Cecum_out_p_ctg_gfa_seq_fa_len_circular__258843_260255

7. dATP:pyruvate 2-O-phosphotransferase (rxn00840_c0), EC 2.7.1.40
   H+ + Phosphoenolpyruvate + dADP => Pyruvate + dATP  (cytosol)
   Genes: Cecum_out_p_ctg_gfa_seq_fa_len_circular__258843_260255

8. dGTP:pyruvate 2-O-phosphotransferase (rxn01354_c0), EC 2.7.1.40
   H+ + Phosphoenolpyruvate + dGDP => Pyruvate + dGTP  (cytosol)
   Genes: Cecum_out_p_ctg_gfa_seq_fa_len_circular__258843_260255

9. NTP:pyruvate O2-phosphotransferase (rxn01667_c0), EC 2.7.1.40
   H+ + Phosphoenolpyruvate + NDP => Pyruvate + NTP  (cytosol)
   Genes: Cecum_out_p_ctg_gfa_seq_fa_len_circular__258843_260255

10. D-fructose-1,6-bisphosphate D-glyceraldehyde-3-phosphate-lyase (glycerone-phosphate-forming) (rxn00786_c0), EC 4.1.2.13, 4.1.2.7
   D-fructose-1,6-bisphosphate <=> Glycerone-phosphate + Glyceraldehyde3-phosphate  (cytosol)
   Genes: Cecum_out_p_ctg_gfa_seq_fa_len_circular__1369585_1368743

11. Sedoheptulose 1,7-bisphosphate D-glyceraldehyde-3-phosphate-lyase (rxn01334_c0), EC 4.1.2.13, 4.1.2.7
   Sedoheptulose 1,7-bisphosphate <=> Glycerone-phosphate + D-Erythrose4-phosphate  (cytosol)
   Genes: Cecum_out_p_ctg_gfa_seq_fa_len_circular__1369585_1368743

12. D-Fructose 1-phosphate D-glyceraldehyde-3-phosphate-lyase (rxn01870_c0), EC 4.1.2.13, 4.1.2.7
   D-fructose-1-phosphate <=> Glycerone-phosphate + D-Glyceraldehyde  (cytosol)
   Genes: Cecum_out_p_ctg_gfa_seq_fa_len_circular__1369585_1368743

13. beta-D-fructose-1,6-bisphosphate D-glyceraldehyde-3-phosphate-lyase (glycerone-phosphate-forming) (rxn15116_c0), EC 4.1.2.13, 4.1.2.7
   1,6-di-O-phosphonato-beta-D-fructofuranose <=> Glycerone-phosphate + Glyceraldehyde3-phosphate  (cytosol)
   Genes: Cecum_out_p_ctg_gfa_seq_fa_len_circular__1369585_1368743

14. D-Glyceraldehyde-3-phosphate:NAD+ oxidoreductase(phosphorylating) (rxn00781_c0), EC 1.2.1.12
   Phosphate + NAD + Glyceraldehyde3-phosphate <=> H+ + NADH + 1,3-Bisphospho-D-glycerate  (cytosol)
   Genes: Cecum_out_p_ctg_gfa_seq_fa_len_circular__1315912_1314911

15. ATP:3-phospho-D-glycerate 1-phosphotransferase (rxn01100_c0), EC 2.7.2.3
   ATP + 3-Phosphoglycerate <=> ADP + 1,3-Bisphospho-D-glycerate  (cytosol)
   Genes: Cecum_out_p_ctg_gfa_seq_fa_len_circular__1314746_1313580

16. 2-Phospho-D-glycerate 2,3-phosphomutase (rxn01106_c0), EC 5.4.2.12
   2-Phospho-D-glycerate <=> 3-Phosphoglycerate  (cytosol)
   Genes: Cecum_out_p_ctg_gfa_seq_fa_len_circular__1310105_1308609

17. 3-Phospho-D-erythronate hydro-lyase (rxn02936_c0), EC 4.2.1.11
   3-Phospho-D-erythronate <=> H2O + Phosphoenol-4-deoxy-3-tetrulosonate  (cytosol)
   Genes: Cecum_out_p_ctg_gfa_seq_fa_len_circular__1475383_1476594